S. cerevisiae genome-scale model (GargoyleLizy/HPC_Python_parallel_subp): Salvage pathways
Organism: an organism or community that the file does not name
66 reactions.

1. Xanthine phosphoribosyltransferase 1, EC 2.4.2.-
   5-phospho-alpha-D-ribose 1-diphosphate + xanthine -> diphosphate + xanthosine 5'-phosphate  (c)

2. 5'-nucleotidase, EC 3.1.3.5
   xanthosine 5'-phosphate -> phosphate + xanthosine  (c)

3. Purine nucleoside phosphorylase, EC 2.4.2.1
   D-ribose 1-phosphate + xanthine <-> phosphate + xanthosine  (c)

4. Adenylate kinase cytosolic, EC 2.7.4.3
   AMP + ATP <-> 2 ADP  (c)

5. Adenylate kinase cytosolic, EC 2.7.4.3
   AMP + GTP <-> ADP + GDP  (c)

6. Adenylate kinase 2, EC 2.7.4.3
   AMP + ATP <-> 2 ADP  (m)

7. Adenylate kinase 2, EC 2.7.4.3
   AMP + GTP <-> ADP + GDP  (m)

8. Adenylate kinase 2, EC 2.7.4.3
   AMP + ITP <-> ADP + IDP  (m)

9. Ribonucleoside-diphosphate reductase large chain 2, EC 1.17.4.1
   ADP + thioredoxin dithiol -> dADP + thioredoxin disulfide  (c)

10. Nucleoside diphosphate kinase, EC 2.7.4.6
   ATP + dADP <-> ADP + dATP  (c)

11. Adenylate kinase, dAMP kinase, EC 2.7.4.11
   ATP + dAMP <-> ADP + dADP  (c)

12. Nucleoside diphosphate kinase, EC 2.7.4.6
   ATP + UDP <-> ADP + UTP  (c)

13. Ribonucleoside-triphosphate reductase, EC 1.17.4.2
   thioredoxin dithiol + UTP -> dUTP + thioredoxin disulfide  (c)

14. Nucleoside diphosphate kinase, EC 2.7.4.6
   ATP + dUDP <-> ADP + dUTP  (c)

15. Nucleoside diphosphate kinase, EC 2.7.4.6
   ATP + CDP <-> ADP + CTP  (c)

16. Ribonucleoside-triphosphate reductase, EC 1.17.4.2
   CTP + thioredoxin dithiol -> dCTP + thioredoxin disulfide  (c)

17. Nucleoside diphosphate kinase, EC 2.7.4.6
   ATP + dCDP <-> ADP + dCTP  (c)

18. Deoxycytidylate deaminase, EC 3.5.4.12
   dCTP -> dUTP + NH3  (c)

19. Nucleoside diphosphate kinase, EC 2.7.4.6
   ATP + dTDP <-> ADP + dTTP  (c)

20. Nucleoside diphosphate kinase, EC 2.7.4.6
   ATP + GDP <-> ADP + GTP  (c)

21. Uridylate kinase, EC 2.7.4.-
   ATP + UMP <-> ADP + UDP  (c)

22. Uridylate kinase, EC 2.7.4.-
   ATP + dUMP <-> ADP + dUDP  (c)

23. CMP glycosylase, EC 3.2.2.10
   CMP -> cytosine + D-ribose 5-phosphate  (c)

24. 5'-nucleotidase, EC 3.1.3.5
   dUMP -> deoxyuridine + phosphate  (c)

25. 5'-nucleotidase, EC 3.1.3.5
   dTMP -> phosphate + thymidine  (c)

26. 5'-nucleotidase, EC 3.1.3.5
   dAMP -> deoxyadenosine + phosphate  (c)

27. Adenosine deaminase, EC 3.5.4.4
   deoxyadenosine -> deoxyinosine + NH3  (c)

28. Purine nucleoside phosphorylase, EC 2.4.2.1
   deoxyinosine + phosphate <-> 2-deoxyribose 1-phosphate + hypoxanthine  (c)

29. Purine nucleoside phosphorylase, EC 2.4.2.1
   deoxyadenosine + phosphate <-> adenine + 2-deoxyribose 1-phosphate  (c)

30. Adenine phosphoribosyltransferase 1, EC 2.4.2.7
   5-phospho-alpha-D-ribose 1-diphosphate + adenine -> AMP + diphosphate  (c)

31. Adenine phosphoribosyltransferase 2, EC 2.4.2.7
   5-phospho-alpha-D-ribose 1-diphosphate + adenine -> AMP + diphosphate  (c)

32. Purine nucleoside phosphorylase, EC 2.4.2.1
   adenine + D-ribose 1-phosphate <-> adenosine + phosphate  (c)

33. Adenosine deaminase, EC 3.5.4.4
   adenosine -> inosine + NH3  (c)

34. Purine nucleoside phosphorylase, EC 2.4.2.1
   D-ribose 1-phosphate + hypoxanthine <-> inosine + phosphate  (c)

35. Inosine kinase, EC 2.7.1.73
   ATP + inosine -> ADP + IMP  (c)

36. 5'-nucleotidase, EC 3.1.3.5
   IMP -> inosine + phosphate  (c)

37. Uridine nucleosidase, EC 3.2.2.3
   adenosine -> adenine + D-ribose  (c)

38. Adenosine deaminase, EC 3.5.4.4
   adenine -> hypoxanthine + NH3  (c)

39. Hypoxanthine-guanine phosphoribosyltransferase, EC 2.4.2.8
   5-phospho-alpha-D-ribose 1-diphosphate + hypoxanthine -> IMP + diphosphate  (c)

40. Adenosine kinase, EC 2.7.1.20
   adenosine + ATP -> ADP + AMP  (c)

41. Purine nucleoside phosphorylase, EC 2.4.2.1
   deoxyguanosine + phosphate <-> 2-deoxyribose 1-phosphate + guanine  (c)

42. Purine nucleoside phosphorylase, EC 2.4.2.1
   D-ribose 1-phosphate + guanine <-> guanosine + phosphate  (c)

43. Uridine nucleosidase, EC 3.2.2.3
   guanosine -> D-ribose + guanine  (c)

44. Hypoxanthine-guanine phosphoribosyltransferase, EC 2.4.2.8
   5-phospho-alpha-D-ribose 1-diphosphate + guanine -> GMP + diphosphate  (c)

45. 5'-nucleotidase, EC 3.1.3.5
   GMP -> guanosine + phosphate  (c)

46. Guanosine kinase, EC 2.7.1.73
   ATP + guanosine -> ADP + GMP  (c)

47. 5'-nucleotidase, EC 3.1.3.5
   dGMP -> deoxyguanosine + phosphate  (c)

48. 5'-nucleotidase, EC 3.1.3.5
   dCMP -> deoxycytidine + phosphate  (c)

49. 5'-nucleotidase, EC 3.1.3.5
   CMP -> cytidine + phosphate  (c)

50. 5'-nucleotidase, EC 3.1.3.5
   AMP -> adenosine + phosphate  (c)

51. 5'-nucleotidase, EC 3.1.3.5
   UMP -> phosphate + uridine  (c)

52. Uridine phosphorylase, EC 2.4.2.3
   phosphate + uridine <-> D-ribose 1-phosphate + uracil  (c)

53. Ribonucleoside-diphosphate reductase large chain 1, EC 1.17.4.1
   ADP + thioredoxin dithiol -> dADP + thioredoxin disulfide  (c)

54. Ribonucleoside-diphosphate reductase large chain 1, EC 1.17.4.1
   GDP + thioredoxin dithiol -> dGDP + thioredoxin disulfide  (c)

55. Nucleoside diphosphate kinase, EC 2.7.4.6
   ATP + dGDP <-> ADP + dGTP  (c)

56. Nucleoside triphosphatase, EC 3.6.1.-
   dGTP -> deoxyguanosine + 3 phosphate  (c)

57. Ribonucleoside-diphosphate reductase large chain 1, EC 1.17.4.1
   CDP + thioredoxin dithiol -> dCDP + thioredoxin disulfide  (c)

58. Ribonucleoside-diphosphate reductase large chain 1, EC 1.17.4.1
   thioredoxin dithiol + UDP -> dUDP + thioredoxin disulfide  (c)

59. Ribonucleoside-triphosphate reductase, EC 1.17.4.2
   ATP + thioredoxin dithiol -> dATP + thioredoxin disulfide  (c)

60. Ribonucleoside-triphosphate reductase, EC 1.17.4.2
   GTP + thioredoxin dithiol -> dGTP + thioredoxin disulfide  (c)

61. Nucleoside triphosphatase, EC 3.6.1.-
   GTP -> guanosine + 3 phosphate  (c)

62. AMP deaminase, EC 3.5.4.6
   AMP -> adenine + D-ribose 5-phosphate  (c)

63. Uncharacterized deaminase, EC 3.5.4.-
   AMP -> adenine + D-ribose 5-phosphate  (c)

64. Uncharacterized deaminase, EC 3.5.4.-
   AMP -> adenine + D-ribose 5-phosphate  (c)

65. Adenylate kinase cytosolic, EC 2.7.4.3
   AMP + ITP <-> ADP + IDP  (c)

66. Nucleoside diphosphate kinase, EC 2.7.4.6
   ATP + IDP <-> ADP + ITP  (c)